Microbial metabolism in diverse environments - Drosophila pseudoobscura
KEGG pathway dpo01120
Organism: Drosophila pseudoobscura (Eukaryotes > Animals > Insects > Diptera)
The steps and any description are KEGG's general ones. This genome's genes are matched to them by orthology.
Class: Pathway map

## Pentose phosphate pathway (Pentose phosphate cycle) (module M00004, complete in this genome)
Step 1: beta-D-Glucose 6-phosphate <=> D-Glucono-1,5-lactone 6-phosphate. beta-D-Glucose 6-phosphate + NADP+ <=> D-Glucono-1,5-lactone 6-phosphate + NADPH + H+ (R02736, EC 1.1.1.363, 1.1.1.49). Catalysed by glucose-6-phosphate 1-dehydrogenase: Zw (4815169), 6900209. Alternatively: beta-D-Glucose 6-phosphate + NAD+ <=> D-Glucono-1,5-lactone 6-phosphate + NADH + H+ (R10907, EC 1.1.1.363). Catalysed by glucose-6-phosphate 1-dehydrogenase: Zw, 6900209.
Step 2: D-Glucono-1,5-lactone 6-phosphate <=> 6-Phospho-D-gluconate. D-Glucono-1,5-lactone 6-phosphate + H2O <=> 6-Phospho-D-gluconate (R02035, EC 3.1.1.31). Catalysed by 6-phosphogluconolactonase: Pgls (4815515).
Step 3: 6-Phospho-D-gluconate <=> D-Ribulose 5-phosphate. 6-Phospho-D-gluconate + NADP+ <=> D-Ribulose 5-phosphate + CO2 + NADPH + H+ (R01528, EC 1.1.1.44). Catalysed by 6-phosphogluconate dehydrogenase: Pgd (4814420). Alternatively: 6-Phospho-D-gluconate + NAD+ <=> D-Ribulose 5-phosphate + CO2 + NADH + H+ (R10221, EC 1.1.1.343). Catalysed by 6-phosphogluconate dehydrogenase: Pgd.
Step 4: D-Ribulose 5-phosphate <=> D-Xylulose 5-phosphate (R01529, EC 5.1.3.1). Catalysed by ribulose-phosphate 3-epimerase: Rpe (4804908).
Step 5: From the product of step 3: D-Ribulose 5-phosphate <=> D-Ribose 5-phosphate. D-Ribose 5-phosphate <=> D-Ribulose 5-phosphate (R01056, EC 5.3.1.6). Catalysed by ribose 5-phosphate isomerase A: Rpi (6898192).
Step 6: D-Ribose 5-phosphate + D-Xylulose 5-phosphate <=> Sedoheptulose 7-phosphate + D-Glyceraldehyde 3-phosphate. Sedoheptulose 7-phosphate + D-Glyceraldehyde 3-phosphate <=> D-Ribose 5-phosphate + D-Xylulose 5-phosphate (R01641, EC 2.2.1.1). Catalysed by transketolase: 6897425.
Step 7: Sedoheptulose 7-phosphate + D-Glyceraldehyde 3-phosphate <=> D-Erythrose 4-phosphate + D-Fructose 6-phosphate (R08575, EC 2.2.1.2). Catalysed by transaldolase: Taldo (6898117).
Step 8: D-Erythrose 4-phosphate + D-Xylulose 5-phosphate <=> D-Fructose 6-phosphate + D-Glyceraldehyde 3-phosphate. D-Fructose 6-phosphate + D-Glyceraldehyde 3-phosphate <=> D-Erythrose 4-phosphate + D-Xylulose 5-phosphate (R01067, EC 2.2.1.1). Catalysed by transketolase: 6897425.
Step 9: D-Fructose 6-phosphate <=> alpha-D-Glucose 6-phosphate. alpha-D-Glucose 6-phosphate <=> D-Fructose 6-phosphate (R13199, EC 5.3.1.9). Catalysed by glucose-6-phosphate isomerase: Pgi (4805043).
Step 10: alpha-D-Glucose 6-phosphate <=> beta-D-Glucose 6-phosphate (R02739, EC 5.1.3.15, 5.3.1.9). Catalysed by glucose-6-phosphate 1-epimerase: 4816407; glucose-6-phosphate isomerase: Pgi.

## Reductive pentose phosphate cycle (Calvin cycle) (module M00165, partly present)
Step 1: CO2 + D-Ribulose 1,5-bisphosphate <=> 3-Phospho-D-glycerate. Reaction R00024. No gene is listed for this step.
Step 2: 3-Phospho-D-glycerate <=> 3-Phospho-D-glyceroyl phosphate. ATP + 3-Phospho-D-glycerate <=> ADP + 3-Phospho-D-glyceroyl phosphate (R01512, EC 2.7.2.3). Catalysed by phosphoglycerate kinase: Pgk (4816379), 4816589.
Step 3: 3-Phospho-D-glyceroyl phosphate <=> D-Glyceraldehyde 3-phosphate. D-Glyceraldehyde 3-phosphate + Orthophosphate + NAD+ <=> 3-Phospho-D-glyceroyl phosphate + NADH + H+ (R01061, EC 1.2.1.12). Catalysed by glyceraldehyde 3-phosphate dehydrogenase (phosphorylating): 4804189, Gapdh2 (4811785).
Step 4: D-Glyceraldehyde 3-phosphate <=> Glycerone phosphate (R01015, EC 5.3.1.1). Catalysed by triosephosphate isomerase (TIM): Tpi (4800416).
Step 5: D-Glyceraldehyde 3-phosphate + Glycerone phosphate <=> D-Fructose 1,6-bisphosphate. D-Fructose 1,6-bisphosphate <=> Glycerone phosphate + D-Glyceraldehyde 3-phosphate (R01068, EC 4.1.2.13). Catalysed by fructose-bisphosphate aldolase, class I: 4802179, Ald1 (4802184).
Step 6: D-Fructose 1,6-bisphosphate <=> D-Fructose 6-phosphate. D-Fructose 1,6-bisphosphate + H2O <=> D-Fructose 6-phosphate + Orthophosphate (R00762, EC 3.1.3.11). Catalysed by fructose-1,6-bisphosphatase I: fbp (4816166).
Step 7: D-Fructose 6-phosphate + D-Glyceraldehyde 3-phosphate <=> D-Erythrose 4-phosphate + D-Xylulose 5-phosphate. Reaction R01067 (6897425), as in step 8 of module M00004.
Step 8: D-Erythrose 4-phosphate + Glycerone phosphate <=> Sedoheptulose 1,7-bisphosphate. Sedoheptulose 1,7-bisphosphate <=> Glycerone phosphate + D-Erythrose 4-phosphate (R01829, EC 4.1.2.13). Catalysed by fructose-bisphosphate aldolase, class I: 4802179, Ald1.
Step 9: From the product of step 7: D-Erythrose 4-phosphate + D-Fructose 6-phosphate <=> Sedoheptulose 7-phosphate + D-Glyceraldehyde 3-phosphate. Reaction R08575 (Taldo), as in step 7 of module M00004.
Step 10: From the product of step 8: Sedoheptulose 1,7-bisphosphate <=> Sedoheptulose 7-phosphate. Reaction R01845. No gene is listed for this step.
Step 11: Sedoheptulose 7-phosphate + D-Glyceraldehyde 3-phosphate <=> D-Ribose 5-phosphate + D-Xylulose 5-phosphate. Reaction R01641 (6897425), as in step 6 of module M00004.
Step 12: D-Ribose 5-phosphate <=> D-Ribulose 5-phosphate. Reaction R01056 (Rpi), as in step 5 of module M00004.
Step 13: From the product of step 11: D-Xylulose 5-phosphate <=> D-Ribulose 5-phosphate. Reaction R01529 (Rpe), as in step 4 of module M00004.
Step 14: D-Ribulose 5-phosphate <=> D-Ribulose 1,5-bisphosphate. Reaction R01523. No gene is listed for this step.

## Further reactions
Acetyl-CoA <=> Malonyl-CoA. ATP + Acetyl-CoA + HCO3- <=> ADP + Orthophosphate + Malonyl-CoA (R00742, EC 6.4.1.2). Catalysed by acetyl-CoA carboxylase / biotin carboxylase 1: ACC (4804025).
3-Hydroxypropionyl-CoA <=> Propenoyl-CoA. 3-Hydroxypropionyl-CoA <=> Propenoyl-CoA + H2O (R03045, EC 4.2.1.17). Catalysed by enoyl-CoA hydratase: Echs1 (4805150); enoyl-CoA hydratase / long-chain 3-hydroxyacyl-CoA dehydrogenase: Mtpalpha (4816964).
Succinate <=> Fumarate. Quinone + Succinate <=> Hydroquinone + Fumarate (R02164, EC 1.3.5.1). Catalysed by succinate dehydrogenase (ubiquinone) flavoprotein subunit: SdhA (4803660), SdhAL (4813894); succinate dehydrogenase (ubiquinone) iron-sulfur subunit: SdhB (4803411), SdhBL (4815149); succinate dehydrogenase (ubiquinone) cytochrome b560 subunit: SdhC (4803140), SdhCL (6899191); succinate dehydrogenase (ubiquinone) membrane anchor subunit: SdhD (4801563).
Fumarate <=> (S)-Malate. (S)-Malate <=> Fumarate + H2O (R01082, EC 4.2.1.2). Catalysed by fumarate hydratase, class II: Fum4 (26532932), 4815973, Fum3 (6900541), Fum1 (6901846).
Crotonoyl-CoA <=> (S)-3-Hydroxybutanoyl-CoA. (S)-3-Hydroxybutanoyl-CoA <=> Crotonoyl-CoA + H2O (R03026, EC 4.2.1.17). Catalysed by enoyl-CoA hydratase: Echs1; enoyl-CoA hydratase / long-chain 3-hydroxyacyl-CoA dehydrogenase: Mtpalpha.
Acetoacetyl-CoA <=> Acetyl-CoA. 2 Acetyl-CoA <=> CoA + Acetoacetyl-CoA (R00238, EC 2.3.1.9). Catalysed by acetyl-CoA C-acetyltransferase: Acat2 (4812263), Acat1 (4814560).
Pyruvate <=> Oxaloacetate. ATP + Pyruvate + HCO3- <=> ADP + Orthophosphate + Oxaloacetate (R00344, EC 6.4.1.1). Catalysed by pyruvate carboxylase: PCB (4805429).
Oxaloacetate <=> (S)-Malate. (S)-Malate + NAD+ <=> Oxaloacetate + NADH + H+ (R00342, EC 1.1.1.37). Catalysed by malate dehydrogenase: Mdh1 (117184251); malate dehydrogenase: Mdh2 (4803189), 4813462, 4813696, 6898414, 6902316, 6902317.
2-Oxoglutarate <=> Isocitrate. Isocitrate + NADP+ <=> 2-Oxoglutarate + CO2 + NADPH + H+ (R00267, EC 1.1.1.42). Catalysed by isocitrate dehydrogenase: Idh (4813939).
Isocitrate <=> cis-Aconitate. Isocitrate <=> cis-Aconitate + H2O (R01900, EC 4.2.1.3). Catalysed by aconitate hydratase: Irp-1A (4800939), Irp-1B (4801022), mAcon2 (4803127), mAcon1 (4818181).
cis-Aconitate <=> Citrate. Citrate <=> cis-Aconitate + H2O (R01325, EC 4.2.1.3). Catalysed by aconitate hydratase: Irp-1A, Irp-1B, mAcon2, mAcon1.
Citrate <=> Acetyl-CoA. ATP + Citrate + CoA <=> ADP + Orthophosphate + Acetyl-CoA + Oxaloacetate (R00352, EC 2.3.3.8). Catalysed by ATP citrate (pro-S)-lyase: ATPCL (4805659).
Oxaloacetate + Acetyl-CoA <=> Citrate. Citrate + CoA <=> Acetyl-CoA + H2O + Oxaloacetate (R00351, EC 2.3.3.1). Catalysed by citrate synthase: kdn (4815860), 6897659.
Isocitrate <=> Oxalosuccinate. Isocitrate + NADP+ <=> Oxalosuccinate + NADPH + H+ (R01899, EC 1.1.1.42). Catalysed by isocitrate dehydrogenase: Idh.
Oxalosuccinate <=> 2-Oxoglutarate. Oxalosuccinate <=> 2-Oxoglutarate + CO2 (R00268, EC 1.1.1.42). Catalysed by isocitrate dehydrogenase: Idh.
2-Oxoglutarate <=> L-Glutamate. L-Glutamate + NADP+ + H2O <=> 2-Oxoglutarate + Ammonia + NADPH + H+ (R00248, EC 1.4.1.3). Catalysed by glutamate dehydrogenase (NAD(P)+): bb8 (4801220), Gdh (4801742), 6900638.
Glutaryl-CoA <=> Crotonoyl-CoA. Glutaryl-CoA + Electron-transferring flavoprotein <=> Crotonoyl-CoA + Reduced electron-transferring flavoprotein + CO2 (R02488, EC 1.3.8.6). Catalysed by glutaryl-CoA dehydrogenase: 4817856.
Glycine <=> L-Serine. 5,10-Methylenetetrahydrofolate + Glycine + H2O <=> Tetrahydrofolate + L-Serine (R00945, EC 2.1.2.1). Catalysed by glycine hydroxymethyltransferase: Shmt (4815362).
L-Serine <=> Hydroxypyruvate. L-Serine + Glyoxylate <=> Hydroxypyruvate + Glycine (R00588, EC 2.6.1.45). Catalysed by alanine-glyoxylate transaminase / serine-glyoxylate transaminase / serine-pyruvate transaminase: Agxt (4815563).
Hydroxypyruvate <=> D-Glycerate. D-Glycerate + NAD+ <=> Hydroxypyruvate + NADH + H+ (R01388, EC 1.1.1.81). Catalysed by glyoxylate/hydroxypyruvate reductase: 4802055, 4817036, 4817449.
D-Glycerate <=> 2-Phospho-D-glycerate. D-Glycerate + ATP <=> 2-Phospho-D-glycerate + ADP (R08572, EC 2.7.1.165). Catalysed by glycerate 2-kinase: 4816275.
2-Phospho-D-glycerate <=> Phosphoenolpyruvate. 2-Phospho-D-glycerate <=> Phosphoenolpyruvate + H2O (R00658, EC 4.2.1.11). Catalysed by enolase 1/2/3: Eno (4817507).
5-Carboxy-2-pentenoyl-CoA <=> (3S)-3-Hydroxyadipyl-CoA. 5-Carboxy-2-pentenoyl-CoA + H2O <=> (3S)-3-Hydroxyadipyl-CoA (R06942, EC 4.2.1.17). Catalysed by enoyl-CoA hydratase: Echs1; enoyl-CoA hydratase / long-chain 3-hydroxyacyl-CoA dehydrogenase: Mtpalpha.
Oxaloacetate <=> L-Aspartate. L-Aspartate + 2-Oxoglutarate <=> Oxaloacetate + L-Glutamate (R00355, EC 2.6.1.1). Catalysed by aspartate aminotransferase, cytoplasmic: Got1 (6898959), 6903075; aspartate aminotransferase, mitochondrial: Got2 (4817530).
Pyruvate <=> L-Alanine. L-Alanine + 2-Oxoglutarate <=> Pyruvate + L-Glutamate (R00258, EC 2.6.1.2). Catalysed by alanine transaminase: 6902153.
Acetate <=> Acetyl-CoA. ATP + Acetate + CoA <=> AMP + Diphosphate + Acetyl-CoA (R00235, EC 6.2.1.1). Catalysed by acetyl-CoA synthetase: AcCoAS (4813796).
Formate + Tetrahydrofolate <=> 10-Formyltetrahydrofolate. Tetrahydrofolate + Formate + ATP <=> ADP + Orthophosphate + 10-Formyltetrahydrofolate (R00943, EC 6.3.4.3). Catalysed by methylenetetrahydrofolate dehydrogenase (NADP+) / methenyltetrahydrofolate cyclohydrolase / formyltetrahydrofolate synthetase: pug (4803236).
10-Formyltetrahydrofolate <=> 5,10-Methenyltetrahydrofolate. 5,10-Methenyltetrahydrofolate + H2O <=> 10-Formyltetrahydrofolate + H+ (R01655, EC 3.5.4.9). Catalysed by methylenetetrahydrofolate dehydrogenase (NADP+) / methenyltetrahydrofolate cyclohydrolase / formyltetrahydrofolate synthetase: pug.
5,10-Methenyltetrahydrofolate <=> 5,10-Methylenetetrahydrofolate. 5,10-Methylenetetrahydrofolate + NADP+ <=> 5,10-Methenyltetrahydrofolate + NADPH (R01220, EC 1.5.1.5). Catalysed by methylenetetrahydrofolate dehydrogenase (NADP+) / methenyltetrahydrofolate cyclohydrolase / formyltetrahydrofolate synthetase: pug.
(2R)-3-Sulfolactate <=> 3-Sulfopyruvate. (2R)-3-Sulfolactate + NAD+ <=> 3-Sulfopyruvate + NADH + H+ (R07136, EC 1.1.1.37). Catalysed by malate dehydrogenase: Mdh1; malate dehydrogenase: Mdh2, 4813462, 4813696, 6898414, 6902316, 6902317.
3-Oxopropanoate <=> Acetyl-CoA. 3-Oxopropanoate + CoA + NAD+ <=> Acetyl-CoA + CO2 + NADH + H+ (R00705, EC 1.2.1.18, 1.2.1.27). Catalysed by malonate-semialdehyde dehydrogenase (acetylating) / methylmalonate-semialdehyde dehydrogenase: 4815188.
3-Oxopropanoate <=> Acetyl-CoA. 3-Oxopropanoate + CoA + NADP+ <=> Acetyl-CoA + CO2 + NADPH + H+ (R00706, EC 1.2.1.18). Catalysed by malonate-semialdehyde dehydrogenase (acetylating) / methylmalonate-semialdehyde dehydrogenase: 4815188.
D-Fructose 6-phosphate <=> D-Fructose 1,6-bisphosphate. ATP + D-Fructose 6-phosphate <=> ADP + D-Fructose 1,6-bisphosphate (R00756, EC 2.7.1.11). Catalysed by 6-phosphofructokinase 1: Pfk (4804562).
(S)-Malate <=> Pyruvate + CO2. (S)-Malate + NADP+ <=> Pyruvate + CO2 + NADPH + H+ (R00216, EC 1.1.1.40). Catalysed by malate dehydrogenase (oxaloacetate-decarboxylating)(NADP+): Men-b (4801148), Men (4801426), 4803791, 4803794, Menl-1 (6898246).
Sulfate <=> Adenylyl sulfate. ATP + Sulfate <=> Diphosphate + Adenylyl sulfate (R00529, EC 2.7.7.4). Catalysed by 3'-phosphoadenosine 5'-phosphosulfate synthase: Papss (4813425).
Adenylyl sulfate <=> 3'-Phosphoadenylyl sulfate. ATP + Adenylyl sulfate <=> ADP + 3'-Phosphoadenylyl sulfate (R00509, EC 2.7.1.25). Catalysed by 3'-phosphoadenosine 5'-phosphosulfate synthase: Papss.
Acetaldehyde <=> Acetate. Acetaldehyde + NAD+ + H2O <=> Acetate + NADH + H+ (R00710, EC 1.2.1.3). Catalysed by aldehyde dehydrogenase (NAD+): 4801126, 4818031, Aldh-III (6898694), 6903367; aldehyde dehydrogenase family 7 member A1: Aldh7A1 (4811866).
Glycolate <=> Glyoxylate. Glycolate + NADP+ <=> Glyoxylate + NADPH + H+ (R00465, EC 1.1.1.79). Catalysed by glyoxylate/hydroxypyruvate reductase: 4802055, 4817036, 4817449.
Glycolate <=> Glyoxylate. Glycolate + Oxygen <=> Glyoxylate + Hydrogen peroxide (R00475, EC 1.1.3.15). Catalysed by (S)-2-hydroxy-acid oxidase: Hao (4804887).
3-Hydroxypropanoate <=> 3-Oxopropanoate. 3-Hydroxypropanoate + NAD+ <=> 3-Oxopropanoate + NADH + H+ (R01608, EC 1.1.1.59). Catalysed by 3-hydroxyisobutyrate/3-hydroxypropionate dehydrogenase: 4803741.
Succinate <=> Succinyl-CoA. ITP + Succinate + CoA <=> IDP + Orthophosphate + Succinyl-CoA (R00727, EC 6.2.1.4). Catalysed by succinyl-CoA synthetase alpha subunit: Scsalpha1 (6900549), Scsalpha2 (6902103); succinyl-CoA synthetase beta subunit: ScsbetaG (4813460), ScsbetaA (6897672).
Fumarate + Acetoacetate <=> 4-Fumarylacetoacetate. Acetoacetate + Fumarate <=> 4-Fumarylacetoacetate + H2O (R01364, EC 3.7.1.2). Catalysed by fumarylacetoacetase: Faa (4813252).
Pyruvate <=> Phosphoenolpyruvate. ATP + Pyruvate <=> ADP + Phosphoenolpyruvate (R00200, EC 2.7.1.40). Catalysed by pyruvate kinase: 4801685, 4813454, 4813901, 4816355, 6897308.
Pyruvate <=> Acetyl-CoA. Pyruvate + CoA + NAD+ <=> Acetyl-CoA + CO2 + NADH + H+ (R00209, EC 1.2.1.104). Catalysed by pyruvate dehydrogenase E1 component subunit alpha: 4815476, Pdha (4815688), 6902941; pyruvate dehydrogenase E1 component subunit beta: Pdhb (4801156); dihydrolipoyl dehydrogenase: 4813108; pyruvate dehydrogenase E2 component (dihydrolipoyllysine-residue acetyltransferase): muc (4818036).
Succinate semialdehyde <=> Succinate. Succinate semialdehyde + NAD+ + H2O <=> Succinate + NADH + H+ (R00713, EC 1.2.1.24). Catalysed by succinate-semialdehyde dehydrogenase: Ssadh (4802423).
Oxaloacetate <=> Phosphoenolpyruvate. GTP + Oxaloacetate <=> GDP + Phosphoenolpyruvate + CO2 (R00431, EC 4.1.1.32). Catalysed by phosphoenolpyruvate carboxykinase (GTP): Pepck2 (4804370), Pepck1 (4804371).
Oxaloacetate <=> Phosphoenolpyruvate. ITP + Oxaloacetate <=> IDP + Phosphoenolpyruvate + CO2 (R00726, EC 4.1.1.32). Catalysed by phosphoenolpyruvate carboxykinase (GTP): Pepck2, Pepck1.
L-Glutamate <=> L-Glutamine. 2 L-Glutamate + NAD+ <=> L-Glutamine + 2-Oxoglutarate + NADH + H+ (R00093, EC 1.4.1.14). Catalysed by glutamate synthase (NADH): 4812304.
L-Glutamate <=> 2-Oxoglutarate. L-Glutamate + NAD+ + H2O <=> 2-Oxoglutarate + Ammonia + NADH + H+ (R00243, EC 1.4.1.3). Catalysed by glutamate dehydrogenase (NAD(P)+): bb8, Gdh, 6900638.
2-Oxoglutarate <=> Succinyl-CoA. 2-Oxoglutarate + CoA + NAD+ <=> Succinyl-CoA + CO2 + NADH + H+ (R08549, EC 1.2.1.105). Catalysed by 2-oxoglutarate dehydrogenase E1 component: Ogdh (4812097), 4812389; dihydrolipoyl dehydrogenase: 4813108; 2-oxoglutarate dehydrogenase E2 component (dihydrolipoamide succinyltransferase): 6897970.
L-Glutamate <=> 4-Aminobutanoate. L-Glutamate <=> 4-Aminobutanoate + CO2 (R00261, EC 4.1.1.15). Catalysed by glutamate decarboxylase: Gad1 (4813307).
4-Aminobutanoate <=> Succinate semialdehyde. 4-Aminobutanoate + 2-Oxoglutarate <=> Succinate semialdehyde + L-Glutamate (R01648, EC 2.6.1.19). Catalysed by 4-aminobutyrate aminotransferase / (S)-3-amino-2-methylpropionate transaminase: Gabat (117184693).
L-Glutamate <=> L-Glutamyl-tRNA(Glu). tRNA(Glu) + L-Glutamate + ATP <=> L-Glutamyl-tRNA(Glu) + Diphosphate + AMP (R05578, EC 6.1.1.17). Catalysed by glutamyl-tRNA synthetase: GluRS-m (4812613); bifunctional glutamyl/prolyl-tRNA synthetase: GluProRS (4801744).
5-Aminolevulinate <=> Porphobilinogen. 2 5-Aminolevulinate <=> Porphobilinogen + 2 H2O (R00036, EC 4.2.1.24). Catalysed by porphobilinogen synthase: Pbgs (4813288).
Porphobilinogen <=> Hydroxymethylbilane. 4 Porphobilinogen + H2O <=> Hydroxymethylbilane + 4 Ammonia (R00084, EC 2.5.1.61). Catalysed by hydroxymethylbilane synthase: Hmbs (4812513).
Hydroxymethylbilane <=> Uroporphyrinogen III. Hydroxymethylbilane <=> Uroporphyrinogen III + H2O (R03165, EC 4.2.1.75). Catalysed by uroporphyrinogen-III synthase: Uros2 (4802543), Uros1 (4815378).
Isocitrate <=> 2-Oxoglutarate. Isocitrate + NAD+ <=> 2-Oxoglutarate + CO2 + NADH + H+ (R00709, EC 1.1.1.41). Catalysed by isocitrate dehydrogenase (NAD+): Idh3b (4800990), Idh3g (4802668), 4805604, 4812701, Idh3a (4815596), 6898253.
3-Phospho-D-glycerate <=> 3-Phosphonooxypyruvate. 3-Phospho-D-glycerate + NAD+ <=> 3-Phosphonooxypyruvate + NADH + H+ (R01513, EC 1.1.1.95). Catalysed by D-3-phosphoglycerate dehydrogenase / 2-oxoglutarate reductase: 4817059.
D-Ribose 5-phosphate <=> 5-Phospho-alpha-D-ribose 1-diphosphate. ATP + D-Ribose 5-phosphate <=> AMP + 5-Phospho-alpha-D-ribose 1-diphosphate (R01049, EC 2.7.6.1). Catalysed by ribose-phosphate pyrophosphokinase: Prps (4812685).
L-2-Aminoadipate 6-semialdehyde <=> L-2-Aminoadipate. L-2-Aminoadipate 6-semialdehyde + NAD+ + H2O <=> L-2-Aminoadipate + NADH + H+ (R03102, EC 1.2.1.31). Catalysed by aldehyde dehydrogenase family 7 member A1: Aldh7A1.
L-2-Aminoadipate 6-semialdehyde <=> L-2-Aminoadipate. L-2-Aminoadipate 6-semialdehyde + NADP+ + H2O <=> L-2-Aminoadipate + NADPH + H+ (R03103, EC 1.2.1.31). Catalysed by aldehyde dehydrogenase family 7 member A1: Aldh7A1.
L-Serine <=> 5,10-Methylenetetrahydromethanopterin. L-Serine + 5,6,7,8-Tetrahydromethanopterin <=> 5,10-Methylenetetrahydromethanopterin + Glycine + H2O (R09099, EC 2.1.2.1). Catalysed by glycine hydroxymethyltransferase: Shmt.
2-Phospho-D-glycerate <=> 3-Phospho-D-glycerate (R01518, EC 5.4.2.11). Catalysed by 2,3-bisphosphoglycerate-dependent phosphoglycerate mutase: Pglym78 (4801166), 4801680, Pglym87 (4802611).
alpha-D-Glucose 6-phosphate <=> beta-D-Fructose 6-phosphate (R02740, EC 5.3.1.9). Catalysed by glucose-6-phosphate isomerase: Pgi.
Homogentisate <=> 4-Maleylacetoacetate. Homogentisate + Oxygen <=> 4-Maleylacetoacetate (R02519, EC 1.13.11.5). Catalysed by homogentisate 1,2-dioxygenase: hgo (4816909).
4-Maleylacetoacetate <=> 4-Fumarylacetoacetate (R03181, EC 5.2.1.2). Catalysed by maleylacetoacetate isomerase: 4800590, 4800591.
3-Fumarylpyruvate <=> Fumarate + Pyruvate. 3-Fumarylpyruvate + H2O <=> Fumarate + Pyruvate (R01085, EC 3.7.1.5). Catalysed by acylpyruvate hydrolase: 6897520.
S-(Hydroxymethyl)glutathione <=> S-Formylglutathione. S-(Hydroxymethyl)glutathione + NAD+ <=> S-Formylglutathione + NADH + H+ (R06983, EC 1.1.1.284). Catalysed by S-(hydroxymethyl)glutathione dehydrogenase / alcohol dehydrogenase: Fdh (4803114).
S-Formylglutathione <=> Formate. S-Formylglutathione + H2O <=> Formate + Glutathione (R00527, EC 3.1.2.12). Catalysed by S-formylglutathione hydrolase: 6897907.
Xanthine <=> Urate. Xanthine + NAD+ + H2O <=> Urate + NADH + H+ (R02103, EC 1.17.1.4). Catalysed by xanthine dehydrogenase/oxidase: 117183732, ry (4801405), 4803309, AOX2 (4803310), 5384075, AOX3 (5384076), 6898005, 6898345.
Urate <=> 5-Hydroxyisourate. Urate + Oxygen + H2O <=> 5-Hydroxyisourate + Hydrogen peroxide (R02106, EC 1.7.3.3). Catalysed by urate oxidase: Uro (4817128).
5-Hydroxyisourate <=> 5-Hydroxy-2-oxo-4-ureido-2,5-dihydro-1H-imidazole-5-carboxylate. 5-Hydroxyisourate + H2O <=> 5-Hydroxy-2-oxo-4-ureido-2,5-dihydro-1H-imidazole-5-carboxylate (R06601, EC 3.5.2.17). Catalysed by 5-hydroxyisourate hydrolase: 4804883.
(S)-Allantoin <=> Allantoate. (S)-Allantoin + H2O <=> Allantoate (R02425, EC 3.5.2.5). Catalysed by allantoinase: 4814264.
Ammonia <=> L-Glutamine. ATP + L-Glutamate + Ammonia <=> ADP + Orthophosphate + L-Glutamine (R00253, EC 6.3.1.2). Catalysed by glutamine synthetase: Gs1 (117183175), Gs2 (4814594).
1,3,7-Trimethyluric acid <=> 3,6,8-Trimethylallantoin. 1,3,7-Trimethyluric acid + Oxygen + 2 H2O <=> 3,6,8-Trimethylallantoin + CO2 + Hydrogen peroxide (R07981, EC 1.7.3.3). Catalysed by urate oxidase: Uro.
3'-Phosphoadenylyl sulfate <=> Adenylyl sulfate. 3'-Phosphoadenylyl sulfate + H2O <=> Adenylyl sulfate + Orthophosphate (R00508, EC 3.1.3.7). Catalysed by 3'(2'), 5'-bisphosphate nucleotidase: 4801965; Golgi-resident PAP phosphatase: 4815471.
Sulfite <=> Sulfate. Sulfite + Oxygen + H2O <=> Sulfate + Hydrogen peroxide (R00533, EC 1.8.3.1). Catalysed by sulfite oxidase: shop (4815365).
Hydrogen sulfide <=> S-Sulfanylglutathione. Hydrogen sulfide + Glutathione + Quinone <=> S-Sulfanylglutathione + Hydroquinone (R11929, EC 1.8.5.8). Catalysed by eukaryotic sulfide quinone oxidoreductase: Sqor (4812665).
S-Sulfanylglutathione <=> Sulfite. S-Sulfanylglutathione + Oxygen + H2O <=> Glutathione + Sulfite (R08678, EC 1.13.11.18). Catalysed by sulfur dioxygenase: 15382869, 6898753.
Methanethiol <=> Hydrogen sulfide. Methanethiol + Oxygen + H2O <=> Hydrogen sulfide + Formaldehyde + Hydrogen peroxide (R01851, EC 1.8.3.4). Catalysed by methanethiol oxidase: 6897176.
D-Glucose 1-phosphate <=> UDP-glucose. UTP + D-Glucose 1-phosphate <=> Diphosphate + UDP-glucose (R00289, EC 2.7.7.9). Catalysed by UTP--glucose-1-phosphate uridylyltransferase: UGP (4814017).
UDP-glucose <=> UDP-glucuronate. UDP-glucose + H2O + 2 NAD+ <=> UDP-glucuronate + 2 NADH + 2 H+ (R00286, EC 1.1.1.22). Catalysed by UDPglucose 6-dehydrogenase: sgl (4814032).
O-Phospho-L-serine <=> L-Serine. O-Phospho-L-serine + H2O <=> L-Serine + Orthophosphate (R00582, EC 3.1.3.3). Catalysed by phosphoserine phosphatase: aay (4814146).
Ethanol <=> Acetaldehyde. Ethanol + NADP+ <=> Acetaldehyde + NADPH + H+ (R00746, EC 1.1.1.2). Catalysed by alcohol dehydrogenase (NADP+): 4801291.
Ethanol <=> Acetaldehyde. Ethanol + NAD+ <=> Acetaldehyde + NADH + H+ (R00754, EC 1.1.1.1). Catalysed by alcohol dehydrogenase: Adh (4818070); S-(hydroxymethyl)glutathione dehydrogenase / alcohol dehydrogenase: Fdh.
D-Fructose <=> D-Fructose 1-phosphate. ATP + D-Fructose <=> ADP + D-Fructose 1-phosphate (R00866, EC 2.7.1.3). Catalysed by ketohexokinase: 4812990, 4813134, 4813430, 6900764.
D-Fructose 1-phosphate <=> Glycerone phosphate. D-Fructose 1-phosphate <=> Glycerone phosphate + D-Glyceraldehyde (R02568, EC 4.1.2.13). Catalysed by fructose-bisphosphate aldolase, class I: 4802179, Ald1.
alpha-D-Glucose <=> beta-D-Glucose (R01602, EC 5.1.3.3). Catalysed by aldose 1-epimerase: 4812826, 4812832, 4813658, 6901415.
D-Glucono-1,5-lactone <=> D-Gluconic acid. D-Glucono-1,5-lactone + H2O <=> D-Gluconic acid (R01519, EC 3.1.1.17). Catalysed by gluconolactonase: regucalcin (4815330).
beta-D-Glucose <=> beta-D-Glucose 6-phosphate. ATP + beta-D-Glucose <=> ADP + beta-D-Glucose 6-phosphate (R01600, EC 2.7.1.1). Catalysed by hexokinase: Hex-t1 (4802174), Hex-C (4803365), Hex-A (4815359), Hex-t2 (6897492).
beta-D-Glucose <=> beta-D-Glucose 6-phosphate. beta-D-Glucose + ADP <=> beta-D-Glucose 6-phosphate + AMP (R09086, EC 2.7.1.147). Catalysed by ADP-dependent glucokinase: 4813661.
alpha-D-Glucose <=> alpha-D-Glucose 6-phosphate. ATP + alpha-D-Glucose <=> ADP + alpha-D-Glucose 6-phosphate (R01786, EC 2.7.1.1). Catalysed by hexokinase: Hex-t1, Hex-C, Hex-A, Hex-t2.
alpha-D-Glucose <=> alpha-D-Glucose 6-phosphate. alpha-D-Glucose + ADP <=> alpha-D-Glucose 6-phosphate + AMP (R09085, EC 2.7.1.147). Catalysed by ADP-dependent glucokinase: 4813661.
D-Glucose 1-phosphate <=> alpha-D-Glucose 6-phosphate (R00959, EC 5.4.2.2). Catalysed by phosphoglucomutase: Pgm2a (4804580), Pgm1 (4812413).
Butanoyl-CoA <=> Crotonoyl-CoA. Butanoyl-CoA + FAD <=> FADH2 + Crotonoyl-CoA (R01175, EC 1.3.8.1). Catalysed by butyryl-CoA dehydrogenase: 4802606, Arc42 (4802905).
Benzoyl phosphate <=> Benzoate. Benzoyl phosphate + H2O <=> Benzoate + Orthophosphate (R01421, EC 3.6.1.7). Catalysed by acylphosphatase: 4804770, 4815141, 4817162, Acyp2 (6897647), 6902569, Acyp (6902707), 6902860.
Pyridoxamine <=> Pyridoxal. Pyridoxamine + H2O + Oxygen <=> Pyridoxal + Ammonia + Hydrogen peroxide (R01710, EC 1.4.3.5). Catalysed by pyridoxamine 5'-phosphate oxidase: 4802984, 4815086, sgll (6897878).
Pyridoxine <=> Pyridoxal. Pyridoxine + Oxygen <=> Pyridoxal + Hydrogen peroxide (R01711, EC 1.4.3.5). Catalysed by pyridoxamine 5'-phosphate oxidase: 4802984, 4815086, sgll.
L-Threonine <=> Glycine. L-Threonine <=> Glycine + Acetaldehyde (R00751, EC 4.1.2.48). Catalysed by threonine aldolase: 4800558.
(S)-Lactate <=> Pyruvate. (S)-Lactate + NAD+ <=> Pyruvate + NADH + H+ (R00703, EC 1.1.1.27). Catalysed by L-lactate dehydrogenase: Ldh (4814156).
epsilon-Caprolactone <=> 6-Hydroxyhexanoic acid. epsilon-Caprolactone + H2O <=> 6-Hydroxyhexanoic acid (R03751, EC 3.1.1.17). Catalysed by gluconolactonase: regucalcin.
6-Hydroxyhexanoic acid <=> Adipate semialdehyde. 6-Hydroxyhexanoic acid + NADP+ <=> Adipate semialdehyde + NADPH + H+ (R05231, EC 1.1.1.2). Catalysed by alcohol dehydrogenase (NADP+): 4801291.
3-Hydroxy-3-(4-methylpent-3-en-1-yl)glutaryl-CoA <=> 7-Methyl-3-oxo-6-octenoyl-CoA. 3-Hydroxy-3-(4-methylpent-3-en-1-yl)glutaryl-CoA <=> 7-Methyl-3-oxo-6-octenoyl-CoA + Acetate (R08090, EC 4.1.3.4). Catalysed by hydroxymethylglutaryl-CoA lyase: Hmgcl (4816107).
O-Phospho-L-serine <=> 3-Phosphonooxypyruvate. O-Phospho-L-serine + 2-Oxoglutarate <=> 3-Phosphonooxypyruvate + L-Glutamate (R04173, EC 2.6.1.52). Catalysed by phosphoserine aminotransferase: 4800458.
Chloroacetaldehyde <=> Chloroacetic acid. Chloroacetaldehyde + NAD+ + H2O <=> Chloroacetic acid + NADH + H+ (R05286, EC 1.2.1.3). Catalysed by aldehyde dehydrogenase (NAD+): 4801126, 4818031, Aldh-III, 6903367.
trans-3-Chloro-2-propene-1-ol <=> trans-3-Chloroallyl aldehyde. trans-3-Chloro-2-propene-1-ol + NAD+ <=> trans-3-Chloroallyl aldehyde + NADH + H+ (R05233, EC 1.1.1.1). Catalysed by alcohol dehydrogenase: Adh; S-(hydroxymethyl)glutathione dehydrogenase / alcohol dehydrogenase: Fdh.
trans-3-Chloroallyl aldehyde <=> trans-3-Chloroacrylic acid. trans-3-Chloroallyl aldehyde + H2O <=> trans-3-Chloroacrylic acid + 2 H+ (R05237, EC 1.2.1.3). Catalysed by aldehyde dehydrogenase (NAD+): 4801126, 4818031, Aldh-III, 6903367.
cis-3-Chloro-2-propene-1-ol <=> cis-3-Chloroallyl aldehyde. cis-3-Chloro-2-propene-1-ol + NAD+ <=> cis-3-Chloroallyl aldehyde + NADH + H+ (R05234, EC 1.1.1.1). Catalysed by alcohol dehydrogenase: Adh; S-(hydroxymethyl)glutathione dehydrogenase / alcohol dehydrogenase: Fdh.
cis-3-Chloroallyl aldehyde <=> cis-3-Chloroacrylic acid. cis-3-Chloroallyl aldehyde + H2O <=> cis-3-Chloroacrylic acid + 2 H+ (R05238, EC 1.2.1.3). Catalysed by aldehyde dehydrogenase (NAD+): 4801126, 4818031, Aldh-III, 6903367.
1-Hydroxymethylnaphthalene <=> 1-Naphthaldehyde. 1-Hydroxymethylnaphthalene + NAD+ <=> 1-Naphthaldehyde + NADH + H+ (R06917, EC 1.1.1.1). Catalysed by alcohol dehydrogenase: Adh; S-(hydroxymethyl)glutathione dehydrogenase / alcohol dehydrogenase: Fdh.
(2-Naphthyl)methanol <=> 2-Naphthaldehyde. (2-Naphthyl)methanol + NAD+ <=> 2-Naphthaldehyde + NADH + H+ (R06927, EC 1.1.1.1). Catalysed by alcohol dehydrogenase: Adh; S-(hydroxymethyl)glutathione dehydrogenase / alcohol dehydrogenase: Fdh.

## Other genes on the map
Amacr (4817280): alpha-methylacyl-CoA racemase [K01796; EC 5.1.99.4]

## Modules complete in this genome
Pentose phosphate pathway (Pentose phosphate cycle) (M00004)
Pentose phosphate pathway, oxidative phase, glucose-6P => ribulose-5P (M00006)
Pentose phosphate pathway, non-oxidative phase, fructose-6P => ribose-5P (M00007)
